One subsystem of FNED7-bin-3 (celawson87/reverseEcology), a genome-scale metabolic model of an organism or community that the file does not name: 5 reactions and 16 genes.
The model file names no subsystems; reactions are grouped by the subsystem or pathway that their identifiers have in BiGG, VMH, KEGG or MetaCyc, so a group may be only a fragment of its pathway.

1. 1 acylglycerol acylhydrolase, EC 3.1.1.23, 3.1.1.79
   H2O + Glyceride <=> Carboxylic acid + H+ + Glycerol  (cytosol)
   Genes: FNED7-bin-3_CDS_4403

2. ATP:glycerol 3-phosphotransferase, EC 2.7.1.30
   ATP + Glycerol <=> ADP + H+ + Glycerol-3-phosphate  (cytosol)
   Genes: FNED7-bin-3_CDS_3244 or FNED7-bin-3_CDS_3481

3. Glycerol:NAD+ oxidoreductase, EC 1.1.1.-, 1.1.1.1, 1.1.1.21
   NAD + Glycerol <=> NADH + H+ + D-Glyceraldehyde  (cytosol)
   Genes: FNED7-bin-3_CDS_3911 or FNED7-bin-3_CDS_3696 or FNED7-bin-3_CDS_3746 or FNED7-bin-3_CDS_3735

4. D-Glyceraldehyde:NAD+ oxidoreductase, EC 1.2.1.3
   H2O + NAD + D-Glyceraldehyde => NADH + 2 H+ + Glycerate  (cytosol)
   Genes: FNED7-bin-3_CDS_4877 or FNED7-bin-3_CDS_4878 or FNED7-bin-3_CDS_3695 or FNED7-bin-3_CDS_4603 or FNED7-bin-3_CDS_4835 or FNED7-bin-3_CDS_3700 or FNED7-bin-3_CDS_3707 or FNED7-bin-3_CDS_4424

5. ATP:glycerone phosphotransferase, EC 2.7.1.29
   ATP + Glycerone <=> ADP + H+ + Glycerone-phosphate  (cytosol)
   Genes: FNED7-bin-3_CDS_3256

Genes: FNED7-bin-3_CDS_4403, FNED7-bin-3_CDS_3244, FNED7-bin-3_CDS_3481, FNED7-bin-3_CDS_3911, FNED7-bin-3_CDS_3696, FNED7-bin-3_CDS_3746, FNED7-bin-3_CDS_3735, FNED7-bin-3_CDS_3256, FNED7-bin-3_CDS_4877, FNED7-bin-3_CDS_4878, FNED7-bin-3_CDS_3695, FNED7-bin-3_CDS_4603, FNED7-bin-3_CDS_4835, FNED7-bin-3_CDS_3700, FNED7-bin-3_CDS_3707, FNED7-bin-3_CDS_4424

Subsystem: Glycerolipid metabolism